One subsystem of output_orthofinder_from_ec042 (PaulineGHG/aucomana), a genome-scale metabolic model of an organism or community that the file does not name: 7 reactions and 10 genes.

reaction | equation | compartment | EC | gene rule | PMID
transketolase 2 | D-sedoheptulose 7-phosphate + D-glyceraldehyde 3-phosphate ⇌ D-ribose 5-phosphate + D-xylulose 5-phosphate | cytosol | - | (EcHS_A2594) or (EcHS_A3093) | -
ribose 5-phosphate isomerase A | D-ribose 5-phosphate ⇌ D-ribulose 5-phosphate | cytosol | - | EcHS_A3072 | -
ribulose-phosphate 3-epimerase | D-ribulose 5-phosphate ⇌ D-xylulose 5-phosphate | cytosol | - | EcHS_A3582 | -
transketolase 2 | D-erythrose 4-phosphate + D-xylulose 5-phosphate ⇌ β-D-fructofuranose 6-phosphate + D-glyceraldehyde 3-phosphate | cytosol | - | (EcHS_A2594) or (EcHS_A3093) | -
6-phosphofructokinase isozyme 1 | ATP + β-D-fructofuranose 6-phosphate → H+ + ADP + β-D-fructose 1,6-bisphosphate | cytosol | - | (EcHS_A4146) or (EcHS_A1804) | -
fructose-bisphosphate aldolase class 2 | β-D-fructose 1,6-bisphosphate ⇌ glycerone phosphate + D-glyceraldehyde 3-phosphate | cytosol | - | (EcHS_A3083) or (EcHS_A2233) | -
transaldolase A | D-sedoheptulose 7-phosphate + D-glyceraldehyde 3-phosphate ⇌ β-D-fructofuranose 6-phosphate + D-erythrose 4-phosphate | cytosol | - | (EcHS_A2593) or (EcHS_A0009) | -

Genes: EcHS_A2594, EcHS_A3093, EcHS_A4146, EcHS_A1804, EcHS_A3083, EcHS_A2233, EcHS_A3072, EcHS_A3582, EcHS_A2593, EcHS_A0009

Subsystem: formaldehyde assimilation II (assimilatory RuMP Cycle)